Phosphatidylcholine Biosynthesis PC(18:3(6Z,9Z,12Z)/20:1(11Z)) (SMP0063871, PW064879)

Organism: Arabidopsis thaliana
Category: Metabolic

Summary:
Phosphatidylcholines (PC) are a class of phospholipids that incorporate a phosphocholine headgroup into a diacylglycerol backbone. They are the most abundant phospholipid in eukaryotic cell membranes and has both structural and signalling roles. In eukaryotes, there exist two phosphatidylcholine biosynthesis pathways: the Kennedy pathway and the methylation pathway. The Kennedy pathway begins with the direct phosphorylation of free choline into phosphocholine followed by conversion into CDP-choline and subsequently phosphatidylcholine. It is the major synthesis route in animals. The methylation pathway involves the 3 successive methylations of phosphoethanolamine to form phosphocholine which is then funnelled into the Kennedy pathway to make phosphatidylcholine. In plants, phosphatidylcholine biosynthesis is implemented using a mix between the two pathways. An alternative of the methylation pathway uses phosphatidylethanolamine as a starting compound, but no enzyme has been found in Arabidopsis to catalyze the first methylation to form phosphatidyl-N-methylethanolamine. Many enzymes involved in this pathway are localized to the cell membrane but are not drawn as such for clarity. Instead, they are indicated with a dark green colour and appear to be free floating in the cytosol. The first reaction of the Kennedy pathway involves the membrane-localized enzyme choline/ethanolamine kinase catalyzing the conversion of choline into phosphocholine. Second, choline-phosphate cytidylyltransferase catalyzes the conversion of phosphocholine to CDP-choline. Last, choline/ethanolaminephosphotransferase, localized to the cell membrane, catalyzes phosphatidylcholine biosynthesis from CDP-choline. It requires either magnesium or manganese ions as cofactors. Note that phosphatidylcholine can be converted to either phosphocholine by a non-specific phospholipase or converted to choline by phospholipase D. Phosphocholine can also be converted to choline via phosphoethanolamine/phosphocholine phosphatase. The methylation pathway begins with serine decarboxylase catalyzing the biosynthesis of ethanolamine from serine. It requires pyridoxal 5'-phosphate as a cofactor. Next, choline/ethanolamine kinase, localized to the cell membrane, catalyzes the conversion of ethanolamine to phosphoethanolamine. Phosphoethanolamine N-methyltransferase (PEAMT), located in the cytosol, then catalyzes three sequential N-methylation steps to convert phosphoethanolamine to phosphocholine. PEAMT uses S-adenosyl-L-methionine as a methyl donor. Phosphocholine then enters the Kennedy pathway. Alternatively, in a subpathway parallel to the Kennedy pathway, phosphoethanolamine can be converted into phosphatidylethanolamine. Phosphatidylethanolamine is also synthesized from phosphatidylserine in the endoplasmic reticulum by phosphatidylserine decarboxylase. Note that phosphatidylethanolamine can be converted to either phosphoethanolamine by a non-specific phospholipase or converted to ethanolamine by phospholipase D. The two methylated intermediates N-methylethanolamine phosphate and N-dimethylethanolamine phosphate can also undergo reactions parallel to the Kennedy pathway to form the methylated intermediates of phosphatidylethanolamine (otherwise catalyzed by phosphatidyl-N-methylethanolamine N-methyltransferase, localized to the endoplasmic reticulum membrane, to form phosphatidylcholine).

Proteins:
choline-phosphate cytidylyltransferase 1 (CCT1, Q9ZV56); choline/ethanolamine kinase (CK1, Q9M9H6); serine decarboxylase (EMB1075, Q9MA74); phosphoethanolamine/phosphocholine phosphatase (PEPC1, Q9FZ62); phosphoethanolamine N-methyltransferase 1 (XPL1, Q9FR44); phospholipase D alpha (PLDALPHA1, Q38882); phosphatidyl-N-methylethanolamine N-methyltransferase (PLMT, Q9SAH5); phosphatidylserine decarboxylase proenzyme 3 (PSD3, A4GNA8); non-specific phospholipase C4 (NPC4, Q9SRQ7); choline/ethanolaminephosphotransferase 1 (AAPT1, O82567); ethanolamine-phosphate cytidylyltransferase (PECT1, Q9ZVI9)

Metabolites:
Adenosine diphosphate; Adenosine triphosphate; CDP-Choline; CDP-Ethanolamine; CDP-N-dimethylethanolamine; CDP-N-methylethanolamine; Carbon dioxide; Choline; Cytidine monophosphate; Cytidine triphosphate; DG(18:3(6Z,9Z,12Z)/20:1(11Z)/0:0); Ethanolamine; Hydrogen Ion; L-Serine; N-dimethylethanolamine phosphate; N-methylethanolamine phosphate; O-Phosphoethanolamine; PA(18:3(6Z,9Z,12Z)/20:1(11Z)); PC(18:3(6Z,9Z,12Z)/20:1(11Z)); PE(18:3(6Z,9Z,12Z)/20:1(11Z)); PE-NMe(18:3(6Z,9Z,12Z)/20:1(11Z)); PE-NMe2(18:3(6Z,9Z,12Z)/20:1(11Z)); PS(18:3(6Z,9Z,12Z)/20:1(11Z)); Phosphorylcholine; Pyrophosphate; S-Adenosylhomocysteine; S-Adenosylmethionine; Water

Reactions:
1. PS(18:3(6Z,9Z,12Z)/20:1(11Z)) => PE(18:3(6Z,9Z,12Z)/20:1(11Z)) + Carbon dioxide; catalysed by phosphatidylserine decarboxylase proenzyme 3 (PSD3)
2. Transport: PE(18:3(6Z,9Z,12Z)/20:1(11Z)) [Endoplasmic Reticulum] => PE(18:3(6Z,9Z,12Z)/20:1(11Z)) [Cytoplasm]
3. Water + PE(18:3(6Z,9Z,12Z)/20:1(11Z)) => Ethanolamine + PA(18:3(6Z,9Z,12Z)/20:1(11Z)); catalysed by phospholipase D alpha (PLDALPHA1)
4. Ethanolamine + Adenosine triphosphate => Adenosine diphosphate + Hydrogen Ion + O-Phosphoethanolamine; catalysed by choline/ethanolamine kinase (CK1); EC 2.7.1.82
5. O-Phosphoethanolamine + S-Adenosylmethionine => S-Adenosylhomocysteine + Hydrogen Ion + N-methylethanolamine phosphate; catalysed by phosphoethanolamine N-methyltransferase 1 (XPL1); EC 2.1.1.103
6. N-methylethanolamine phosphate + S-Adenosylmethionine => S-Adenosylhomocysteine + Hydrogen Ion + N-dimethylethanolamine phosphate; catalysed by phosphoethanolamine N-methyltransferase 1 (XPL1); EC 2.1.1.103
7. N-dimethylethanolamine phosphate + S-Adenosylmethionine => S-Adenosylhomocysteine + Hydrogen Ion + Phosphorylcholine; catalysed by phosphoethanolamine N-methyltransferase 1 (XPL1)
8. Water + Phosphorylcholine => Choline + Pyrophosphate; catalysed by phosphoethanolamine/phosphocholine phosphatase (PEPC1); EC 3.1.3.75
9. Choline + Adenosine triphosphate => Adenosine diphosphate + Phosphorylcholine; catalysed by choline/ethanolamine kinase (CK1)
10. Cytidine triphosphate + Phosphorylcholine => CDP-Choline + Pyrophosphate; catalysed by choline-phosphate cytidylyltransferase 1 (CCT1); EC 2.7.7.15
11. Cytidine triphosphate + Hydrogen Ion + N-dimethylethanolamine phosphate => CDP-N-dimethylethanolamine + Pyrophosphate; catalysed by choline-phosphate cytidylyltransferase 1 (CCT1); EC 2.7.7.-
12. Cytidine triphosphate + Hydrogen Ion + N-methylethanolamine phosphate => CDP-N-methylethanolamine + Pyrophosphate; catalysed by choline-phosphate cytidylyltransferase 1 (CCT1); EC 2.7.7.57
13. Cytidine triphosphate + O-Phosphoethanolamine => CDP-Ethanolamine + Pyrophosphate; catalysed by ethanolamine-phosphate cytidylyltransferase (PECT1); EC 2.7.7.14
14. Water + PE(18:3(6Z,9Z,12Z)/20:1(11Z)) => DG(18:3(6Z,9Z,12Z)/20:1(11Z)/0:0) + O-Phosphoethanolamine; catalysed by non-specific phospholipase C4 (NPC4)
15. DG(18:3(6Z,9Z,12Z)/20:1(11Z)/0:0) + CDP-Ethanolamine => Cytidine monophosphate + PE(18:3(6Z,9Z,12Z)/20:1(11Z)); catalysed by choline/ethanolaminephosphotransferase 1 (AAPT1)
16. DG(18:3(6Z,9Z,12Z)/20:1(11Z)/0:0) + CDP-Choline => Cytidine monophosphate + PC(18:3(6Z,9Z,12Z)/20:1(11Z)) + Hydrogen Ion; catalysed by choline/ethanolaminephosphotransferase 1 (AAPT1); EC 2.7.8.2
17. Transport: PC(18:3(6Z,9Z,12Z)/20:1(11Z)) [Endoplasmic Reticulum] => PC(18:3(6Z,9Z,12Z)/20:1(11Z)) [Cytoplasm]
18. PC(18:3(6Z,9Z,12Z)/20:1(11Z)) + Water => Hydrogen Ion + Choline + PA(18:3(6Z,9Z,12Z)/20:1(11Z)); catalysed by phospholipase D alpha (PLDALPHA1)
19. PC(18:3(6Z,9Z,12Z)/20:1(11Z)) + Water => DG(18:3(6Z,9Z,12Z)/20:1(11Z)/0:0) + Phosphorylcholine; catalysed by non-specific phospholipase C4 (NPC4)
20. DG(18:3(6Z,9Z,12Z)/20:1(11Z)/0:0) + CDP-N-dimethylethanolamine => Cytidine monophosphate + Hydrogen Ion + PE-NMe2(18:3(6Z,9Z,12Z)/20:1(11Z)); catalysed by choline/ethanolaminephosphotransferase 1 (AAPT1); EC 2.7.8.-
21. Transport: PE-NMe2(18:3(6Z,9Z,12Z)/20:1(11Z)) [Cytoplasm] => PE-NMe2(18:3(6Z,9Z,12Z)/20:1(11Z)) [Endoplasmic Reticulum]
22. PE-NMe2(18:3(6Z,9Z,12Z)/20:1(11Z)) + S-Adenosylmethionine => PC(18:3(6Z,9Z,12Z)/20:1(11Z)) + S-Adenosylhomocysteine; catalysed by phosphatidyl-N-methylethanolamine N-methyltransferase (PLMT)
23. DG(18:3(6Z,9Z,12Z)/20:1(11Z)/0:0) + CDP-N-methylethanolamine => Cytidine monophosphate + PE-NMe(18:3(6Z,9Z,12Z)/20:1(11Z)) + Hydrogen Ion; catalysed by choline/ethanolaminephosphotransferase 1 (AAPT1); EC 2.7.8.-
24. Transport: PE-NMe(18:3(6Z,9Z,12Z)/20:1(11Z)) [Cytoplasm] => PE-NMe(18:3(6Z,9Z,12Z)/20:1(11Z)) [Endoplasmic Reticulum]
25. PE-NMe(18:3(6Z,9Z,12Z)/20:1(11Z)) + S-Adenosylmethionine => S-Adenosylhomocysteine + PE-NMe2(18:3(6Z,9Z,12Z)/20:1(11Z)); catalysed by phosphatidyl-N-methylethanolamine N-methyltransferase (PLMT)
26. Hydrogen Ion + L-Serine => Ethanolamine + Carbon dioxide; catalysed by serine decarboxylase (EMB1075); EC 4.1.1.-

References:
PMID 25966764, PMID 22024570, PMID 22791820, PMID 17189343, PMID 22303259, PMID 15147879, PMID 11461929, PMID 23995083